Reactions with no subsystem in Xylella fastidiosa 9a5c (part 2 of 2)
Subsystem of KBase model GCF_000006725.1, a genome-scale metabolic model of Xylella fastidiosa 9a5c. It holds 184 reactions and 150 genes.

86. 11-methyl-3-oxo-dodecanoyl-ACP:NADP+ oxidoreductase (rxn05397_c0), EC 1.1.1.0
   NADPH + H+ + 11-methyl-3-oxo-dodecanoyl-ACP ⇌ NADP + 11-methyl-3-hydroxy-dodecanoyl-ACP  (cytosol)
   Genes: XF_RS02790

87. 11-methyl-3-hydroxy-dodecanoyl-ACP hydro-lyase (rxn05398_c0), EC 4.2.1.0
   11-methyl-3-hydroxy-dodecanoyl-ACP → H2O + 11-methyl-trans-dodec-2-enoyl-ACP  (cytosol)

88. 11-methyl-trans-dodec-2-enoyl-ACP:NAD+ oxidoreductase (A-specific) (rxn05442_c0), EC 1.3.1.0
   NADH + H+ + 11-methyl-trans-dodec-2-enoyl-ACP → NAD + 11-methyl-dodecanoyl-ACP  (cytosol)

89. 11-methyl-dodecanoyl-ACP:malonyl-[acyl-carrier-protein] C-acyltransferase (decarboxylating) (rxn05400_c0), EC 2.3.1.0
   Malonyl-acyl-carrierprotein- + 11-methyl-dodecanoyl-ACP → CO2 + ACP + 13-methyl-3-oxo-tetra-decanoyl-ACP  (cytosol)
   Genes: XF_RS07865 and XF_RS02800

90. 13-methyl-3-oxo-tetra-decanoyl-ACP:NADP+ oxidoreductase (rxn05401_c0), EC 1.1.1.0
   NADPH + H+ + 13-methyl-3-oxo-tetra-decanoyl-ACP ⇌ NADP + 13-methyl-3-hydroxy-tetra-decanoyl-ACP  (cytosol)
   Genes: XF_RS02790

91. 13-methyl-3-hydroxy-tetra-decanoyl-ACP hydro-lyase (rxn05402_c0), EC 4.2.1.0
   13-methyl-3-hydroxy-tetra-decanoyl-ACP → H2O + 13-methyl-trans-tetra-dec-2-enoyl-ACP  (cytosol)

92. 13-methyl-trans-tetra-dec-2-enoyl-ACP:NAD+ oxidoreductase (A-specific) (rxn05443_c0), EC 1.3.1.0
   NADH + H+ + 13-methyl-trans-tetra-dec-2-enoyl-ACP → NAD + 13-methyl-tetra-decanoyl-ACP  (cytosol)

93. 13-methyl-tetra-decanoyl-ACP:malonyl-[acyl-carrier-protein] C-acyltransferase (decarboxylating) (rxn05404_c0), EC 2.3.1.0
   Malonyl-acyl-carrierprotein- + 13-methyl-tetra-decanoyl-ACP → CO2 + ACP + 15-methyl-3-oxo-hexa-decanoyl-ACP  (cytosol)
   Genes: XF_RS07865 and XF_RS02800

94. 15-methyl-3-oxo-hexa-decanoyl-ACP:NADP+ oxidoreductase (rxn05405_c0), EC 1.1.1.0
   NADPH + H+ + 15-methyl-3-oxo-hexa-decanoyl-ACP ⇌ NADP + 15-methyl-3-hydroxy-hexa-decanoyl-ACP  (cytosol)
   Genes: XF_RS02790

95. 15-methyl-3-hydroxy-hexa-decanoyl-ACP hydro-lyase (rxn05406_c0), EC 4.2.1.0
   15-methyl-3-hydroxy-hexa-decanoyl-ACP → H2O + 15-methyl-trans-hexa-dec-2-enoyl-ACP  (cytosol)

96. 15-methyl-trans-hexa-dec-2-enoyl-ACP:NAD+ oxidoreductase (A-specific) (rxn05444_c0), EC 1.3.1.0
   NADH + H+ + 15-methyl-trans-hexa-dec-2-enoyl-ACP → NAD + 15-methyl-hexa-decanoyl-ACP  (cytosol)

97. 4-methyl-3-oxo-pentanoyl-ACP:NADP+ oxidoreductase (rxn05410_c0), EC 1.1.1.0
   NADPH + H+ + 4-methyl-3-oxo-pentanoyl-ACP ⇌ NADP + 4-methyl-3-hydroxy-pentanoyl-ACP  (cytosol)
   Genes: XF_RS02790

98. 4-methyl-3-oxo-hexanoyl-ACP:NADP+ oxidoreductase (rxn05360_c0), EC 1.1.1.0
   NADPH + H+ + 4-methyl-3-oxo-hexanoyl-ACP ⇌ NADP + 4-methyl-3-hydroxy-hexanoyl-ACP  (cytosol)
   Genes: XF_RS02790

99. 4-methyl-3-hydroxy-hexanoyl-ACP hydro-lyase (rxn05361_c0), EC 4.2.1.0
   4-methyl-3-hydroxy-hexanoyl-ACP → H2O + 4-methyl-trans-hex-2-enoyl-ACP  (cytosol)

100. 4-methyl-trans-hex-2-enoyl-ACP:NAD+ oxidoreductase (A-specific) (rxn05433_c0), EC 1.3.1.0
   NADH + H+ + 4-methyl-trans-hex-2-enoyl-ACP → NAD + 4-methyl-hexanoyl-ACP  (cytosol)

101. 4-methyl-hexanoyl-ACP:malonyl-[acyl-carrier-protein] C-acyltransferase (decarboxylating) (rxn05363_c0), EC 2.3.1.0
   Malonyl-acyl-carrierprotein- + 4-methyl-hexanoyl-ACP → CO2 + ACP + 6-methyl-3-oxo-octanoyl-ACP  (cytosol)
   Genes: XF_RS02800 and XF_RS07865

102. 6-methyl-3-oxo-octanoyl-ACP:NADP+ oxidoreductase (rxn05364_c0), EC 1.1.1.0
   NADPH + H+ + 6-methyl-3-oxo-octanoyl-ACP ⇌ NADP + 6-methyl-3-hydroxy-octanoyl-ACP  (cytosol)
   Genes: XF_RS02790

103. 6-methyl-3-hydroxy-octanoyl-ACP hydro-lyase (rxn05365_c0), EC 4.2.1.0
   6-methyl-3-hydroxy-octanoyl-ACP → H2O + 6-methyl-trans-oct-2-enoyl-ACP  (cytosol)

104. 6-methyl-trans-oct-2-enoyl-ACP:NAD+ oxidoreductase (A-specific) (rxn05434_c0), EC 1.3.1.0
   NADH + H+ + 6-methyl-trans-oct-2-enoyl-ACP → NAD + 6-methyl-octanoyl-ACP  (cytosol)

105. 6-methyl-octanoyl-ACP:malonyl-[acyl-carrier-protein] C-acyltransferase (decarboxylating) (rxn05367_c0), EC 2.3.1.0
   Malonyl-acyl-carrierprotein- + 6-methyl-octanoyl-ACP → CO2 + ACP + 8-methyl-3-oxo-decanoyl-ACP  (cytosol)
   Genes: XF_RS02800 and XF_RS07865

106. 8-methyl-3-oxo-decanoyl-ACP:NADP+ oxidoreductase (rxn05368_c0), EC 1.1.1.0
   NADPH + H+ + 8-methyl-3-oxo-decanoyl-ACP ⇌ NADP + 8-methyl-3-hydroxy-decanoyl-ACP  (cytosol)
   Genes: XF_RS02790

107. 8-methyl-3-hydroxy-decanoyl-ACP hydro-lyase (rxn05369_c0), EC 4.2.1.0
   8-methyl-3-hydroxy-decanoyl-ACP → H2O + 8-methyl-trans-dec-2-enoyl-ACP  (cytosol)

108. 8-methyl-trans-dec-2-enoyl-ACP:NAD+ oxidoreductase (A-specific) (rxn05435_c0), EC 1.3.1.0
   NADH + H+ + 8-methyl-trans-dec-2-enoyl-ACP → NAD + 8-methyl-decanoyl-ACP  (cytosol)

109. 8-methyl-decanoyl-ACP:malonyl-[acyl-carrier-protein] C-acyltransferase (decarboxylating) (rxn05371_c0), EC 2.3.1.0
   Malonyl-acyl-carrierprotein- + 8-methyl-decanoyl-ACP → CO2 + ACP + 10-methyl-3-oxo-dodecanoyl-ACP  (cytosol)
   Genes: XF_RS07865 and XF_RS02800

110. 10-methyl-3-oxo-dodecanoyl-ACP:NADP+ oxidoreductase (rxn05372_c0), EC 1.1.1.0
   NADPH + H+ + 10-methyl-3-oxo-dodecanoyl-ACP ⇌ NADP + 10-methyl-3-hydroxy-dodecanoyl-ACP  (cytosol)
   Genes: XF_RS02790

111. 10-methyl-3-hydroxy-dodecanoyl-ACP hydro-lyase (rxn05373_c0), EC 4.2.1.0
   10-methyl-3-hydroxy-dodecanoyl-ACP → H2O + 10-methyl-trans-dodec-2-enoyl-ACP  (cytosol)

112. 10-methyl-trans-dodec-2-enoyl-ACP:NAD+ oxidoreductase (A-specific) (rxn05436_c0), EC 1.3.1.0
   NADH + H+ + 10-methyl-trans-dodec-2-enoyl-ACP → NAD + 10-methyl-dodecanoyl-ACP  (cytosol)

113. 10-methyl-dodecanoyl-ACP:malonyl-[acyl-carrier-protein] C-acyltransferase (decarboxylating) (rxn05375_c0), EC 2.3.1.0
   Malonyl-acyl-carrierprotein- + 10-methyl-dodecanoyl-ACP → CO2 + ACP + 12-methyl-3-oxo-tetra-decanoyl-ACP  (cytosol)
   Genes: XF_RS07865 and XF_RS02800

114. 12-methyl-3-oxo-tetra-decanoyl-ACP:NADP+ oxidoreductase (rxn05376_c0), EC 1.1.1.0
   NADPH + H+ + 12-methyl-3-oxo-tetra-decanoyl-ACP ⇌ NADP + 12-methyl-3-hydroxy-tetra-decanoyl-ACP  (cytosol)
   Genes: XF_RS02790

115. 12-methyl-3-hydroxy-tetra-decanoyl-ACP hydro-lyase (rxn05377_c0), EC 4.2.1.0
   12-methyl-3-hydroxy-tetra-decanoyl-ACP → H2O + 12-methyl-trans-tetra-dec-2-enoyl-ACP  (cytosol)

116. 12-methyl-trans-tetra-dec-2-enoyl-ACP:NAD+ oxidoreductase (A-specific) (rxn05437_c0), EC 1.3.1.0
   NADH + H+ + 12-methyl-trans-tetra-dec-2-enoyl-ACP → NAD + 12-methyl-tetra-decanoyl-ACP  (cytosol)

117. 12-methyl-tetra-decanoyl-ACP:malonyl-[acyl-carrier-protein] C-acyltransferase (decarboxylating) (rxn05379_c0), EC 2.3.1.0
   Malonyl-acyl-carrierprotein- + 12-methyl-tetra-decanoyl-ACP → CO2 + ACP + 14-methyl-3-oxo-hexa-decanoyl-ACP  (cytosol)
   Genes: XF_RS07865 and XF_RS02800

118. 14-methyl-3-oxo-hexa-decanoyl-ACP:NADP+ oxidoreductase (rxn05380_c0), EC 1.1.1.0
   NADPH + H+ + 14-methyl-3-oxo-hexa-decanoyl-ACP ⇌ NADP + 14-methyl-3-hydroxy-hexa-decanoyl-ACP  (cytosol)
   Genes: XF_RS02790

119. 14-methyl-3-hydroxy-hexa-decanoyl-ACP hydro-lyase (rxn05381_c0), EC 4.2.1.0
   14-methyl-3-hydroxy-hexa-decanoyl-ACP → H2O + 14-methyl-trans-hexa-dec-2-enoyl-ACP  (cytosol)

120. 14-methyl-trans-hexa-dec-2-enoyl-ACP:NAD+ oxidoreductase (A-specific) (rxn05438_c0), EC 1.3.1.0
   NADH + H+ + 14-methyl-trans-hexa-dec-2-enoyl-ACP → NAD + 14-methyl-hexa-decanoyl-ACP  (cytosol)

121. DNA replication (rxn13783_c0)
   → DNA replication  (cytosol)
   Genes: XF_RS01785 and XF_RS11150 and XF_RS00025 and XF_RS10615 and XF_RS11665 and XF_RS00210 and XF_RS06975 and XF_RS11115 and XF_RS05420 and XF_RS02815 and XF_RS12455 and XF_RS07810 and XF_RS03945 and XF_RS00865 and XF_RS00005 and XF_RS06585 and XF_RS10610 and XF_RS09415 and XF_RS05690 and XF_RS11140 and XF_RS12150 and XF_RS00010 and XF_RS01995 and XF_RS05865

122. rxn12008 (rxn12008_c0), EC 2.5.1.-
   Isopentenyldiphosphate + all-trans-Heptaprenyl diphosphate → PPi + H+ + Farnesylfarnesylgeraniol  (cytosol)
   Genes: XF_RS05860

123. aminopeptidase (rxn12637_c0), EC 3.4.13.18
   H2O + gly-asp-L ⇌ Glycine + L-Aspartate  (cytosol)
   Genes: XF_RS00465 or XF_RS00565 or XF_RS01185

124. Gly-Phe aminopeptidase (rxn12846_c0), EC 3.4.11.2
   H2O + Gly-Phe ⇌ Glycine + L-Phenylalanine  (cytosol)
   Genes: XF_RS00465 or XF_RS00565 or XF_RS01185

125. aminopeptidase (rxn12641_c0), EC 3.4.13.18
   H2O + L-alanylglycine ⇌ Glycine + L-Alanine  (cytosol)
   Genes: XF_RS00465 or XF_RS00565 or XF_RS01185

126. Gly-Try aminopeptidase (rxn12847_c0), EC 3.4.11.2
   H2O + Gly-Tyr ⇌ Glycine + L-Tyrosine  (cytosol)
   Genes: XF_RS00465 or XF_RS00565 or XF_RS01185

127. aminopeptidase (rxn12646_c0), EC 3.4.13.18
   H2O + Gly-Gln ⇌ Glycine + L-Glutamine  (cytosol)
   Genes: XF_RS00465 or XF_RS00565 or XF_RS01185

128. Gly-Cys aminopeptidase (rxn12844_c0), EC 3.4.11.2
   H2O + Gly-Cys ⇌ Glycine + L-Cysteine  (cytosol)
   Genes: XF_RS00465 or XF_RS00565 or XF_RS01185

129. methionyl aminopeptidase (rxn12634_c0)
   H2O + gly-glu-L ⇌ L-Glutamate + Glycine  (cytosol)
   Genes: XF_RS00465 or XF_RS00565 or XF_RS01185

130. 10-Formyltetrahydrofolate:L-glutamate ligase (ADP-forming) (rxn01210_c0), EC 6.3.2.12, 6.3.2.17
   ATP + L-Glutamate + 10-Formyltetrahydrofolate → ADP + Phosphate + H+ + 10-Formyl-THF-L-glutamate  (cytosol)
   Genes: XF_RS08435

131. methionyl aminopeptidase (rxn12640_c0)
   H2O + ala-L-glu-L ⇌ L-Glutamate + L-Alanine  (cytosol)
   Genes: XF_RS00465 or XF_RS00565 or XF_RS01185

132. gamma-glutamyltranspeptidase family protein (rxn02792_c0), EC 2.3.2.2
   L-Glutamate + H+ + L-3-Cyanoalanine → H2O + CO2 + gamma-Glutamyl-3-aminopropiononitrile  (cytosol)
   Genes: XF_RS04215

133. methionyl aminopeptidase (rxn12644_c0)
   H2O + ala-L-Thr-L ⇌ L-Alanine + L-Threonine  (cytosol)
   Genes: XF_RS00465 or XF_RS00565 or XF_RS01185

134. aminopeptidase (rxn12639_c0), EC 3.4.13.18
   H2O + Ala-Gln ⇌ L-Alanine + L-Glutamine  (cytosol)
   Genes: XF_RS00465 or XF_RS00565 or XF_RS01185

135. aminopeptidase (rxn12633_c0), EC 3.4.13.18
   H2O + ala-L-asp-L ⇌ L-Alanine + L-Aspartate  (cytosol)
   Genes: XF_RS00465 or XF_RS00565 or XF_RS01185

136. aminopeptidase (rxn12642_c0), EC 3.4.13.18
   H2O + Ala-His ⇌ L-Alanine + L-Histidine  (cytosol)
   Genes: XF_RS00465 or XF_RS00565 or XF_RS01185

137. methionyl aminopeptidase (rxn12636_c0)
   H2O + H+ + met-L-ala-L ⇌ L-Alanine + L-Methionine  (cytosol)
   Genes: XF_RS00465 or XF_RS00565 or XF_RS01185

138. aminopeptidase (rxn12635_c0), EC 3.4.13.18
   H2O + Gly-Met ⇌ Glycine + L-Methionine  (cytosol)
   Genes: XF_RS00465 or XF_RS00565 or XF_RS01185

139. Gly-Leu aminopeptidase (rxn12845_c0), EC 3.4.11.2
   H2O + Gly-Leu ⇌ Glycine + L-Leucine  (cytosol)
   Genes: XF_RS00465 or XF_RS00565 or XF_RS01185

140. methionyl aminopeptidase (rxn12645_c0)
   H2O + gly-asn-L ⇌ Glycine + L-Asparagine  (cytosol)
   Genes: XF_RS00465 or XF_RS00565 or XF_RS01185

141. Methyltransferase (rxn11944_c0), EC 2.1.1.-
   S-Adenosyl-homocysteine + H+ + 5-Methyltetrahydropteroyltri-L-glutamate ⇌ S-Adenosyl-L-methionine + Tetrahydropteroyltri-L-glutamate  (cytosol)
   Genes: XF_RS09865

142. 4-methyl-pentanoyl-ACP:malonyl-[acyl-carrier-protein] C-acyltransferase (decarboxylating) (rxn05413_c0), EC 2.3.1.0
   Malonyl-acyl-carrierprotein- + 4-methyl-pentanoyl-ACP → CO2 + ACP + 6-methyl-3-oxo-heptanoyl-ACP  (cytosol)
   Genes: XF_RS07865 and XF_RS02800

143. 6-methyl-3-oxo-heptanoyl-ACP:NADP+ oxidoreductase (rxn05414_c0), EC 1.1.1.0
   NADPH + H+ + 6-methyl-3-oxo-heptanoyl-ACP ⇌ NADP + 6-methyl-3-hydroxy-heptanoyl-ACP  (cytosol)
   Genes: XF_RS02790

144. NAD kinase (dTTP) (rxn10060_c0), EC 2.7.1.23
   NAD + TTP ⇌ NADP + H+ + dTDP  (cytosol)
   Genes: XF_RS09075

145. methionyl aminopeptidase (rxn12638_c0)
   H2O + gly-pro-L → Glycine + L-Proline  (cytosol)
   Genes: XF_RS00465 or XF_RS00565 or XF_RS01185

146. 6-methyl-heptanoyl-ACP:malonyl-[acyl-carrier-protein] C-acyltransferase (decarboxylating) (rxn05417_c0), EC 2.3.1.0
   Malonyl-acyl-carrierprotein- + 6-methyl-heptanoyl-ACP → CO2 + ACP + 8-methyl-3-oxo-nonanoyl-ACP  (cytosol)
   Genes: XF_RS07865 and XF_RS02800

147. 8-methyl-3-oxo-nonanoyl-ACP:NADP+ oxidoreductase (rxn05418_c0), EC 1.1.1.0
   NADPH + H+ + 8-methyl-3-oxo-nonanoyl-ACP ⇌ NADP + 8-methyl-3-hydroxy-nonanoyl-ACP  (cytosol)
   Genes: XF_RS02790

148. NCAIR synthetase and NCAIR mutase (rxn05229_c0)
   ATP + H2CO3 + AIR → ADP + Phosphate + H+ + 5'-Phosphoribosyl-4-carboxy-5-aminoimidazole  (cytosol)
   Genes: XF_RS11600 and XF_RS11605

149. 4-amino-5-hydroxymethyl-2-methylpyrimidine synthetase (rxn09997_c0)
   H2O + AIR ⇌ 0.5 O2 + Phosphate + H+ + Glycolaldehyde + Toxopyrimidine  (cytosol)
   Genes: XF_RS08165

150. Acetyl-CoA:carbon-dioxide ligase (ADP-forming) (rxn06673_c0), EC 6.4.1.2
   Acetyl-CoA + Carboxybiotin-carboxyl-carrier protein → Malonyl-CoA + Holo-[carboxylase]  (cytosol)
   Genes: XF_RS00860 and XF_RS06185

151. guanylate kinase (GMP:dATP) (rxn09562_c0)
   H+ + dATP + GMP ⇌ GDP + dADP  (cytosol)
   Genes: XF_RS06350

152. RNA transcription (rxn13784_c0)
   → RNA transcription  (cytosol)
   Genes: XF_RS04985 and XF_RS12120 and XF_RS05730 and XF_RS05685 and XF_RS01005 and XF_RS09775 and XF_RS11435 and XF_RS00455 and XF_RS11440

153. aminopeptidase (rxn12643_c0), EC 3.4.13.18
   H2O + Ala-Leu → L-Alanine + L-Leucine  (cytosol)
   Genes: XF_RS00465 or XF_RS00565 or XF_RS01185

154. 2-octaprenyl-6-methoxyphenol hydroxylase (rxn12224_c0)
   O2 + 2-Octaprenyl-6-methoxyphenol → H2O + 2-Octaprenyl-6-methoxy-1,4-benzoquinone  (cytosol)
   Genes: XF_RS03530

155. Protein biosynthesis (rxn13782_c0)
   → Protein biosynthesis  (cytosol)
   Genes: XF_RS03135 and XF_RS10455 and XF_RS03130 and XF_RS04990 and XF_RS04890 and XF_RS08500 and XF_RS08030 and XF_RS06490 and XF_RS04900 and XF_RS00510 and XF_RS03975 and XF_RS04885 and XF_RS00460 and XF_RS11155 and XF_RS03475 and XF_RS10470 and XF_RS11245 and XF_RS07860 and XF_RS11455 and XF_RS10480 and XF_RS04930 and XF_RS04875 and XF_RS04940 and XF_RS04925 and XF_RS04935 and XF_RS12125 and XF_RS11430 and XF_RS08505 and XF_RS00545 and XF_RS01800 and XF_RS04970 and XF_RS05125 and XF_RS01780 and XF_RS09405 and XF_RS11445 and XF_RS03140 and XF_RS10485 and XF_RS04975 and XF_RS04880 and XF_RS04905 and XF_RS04705 and XF_RS04260 and XF_RS02305 and XF_RS02740 and XF_RS03120 and XF_RS00445 and XF_RS11450 and XF_RS04980 and XF_RS04920 and XF_RS00695 and XF_RS06505 and XF_RS04955 and XF_RS04870 and XF_RS06500 and XF_RS04910 and XF_RS05130 and XF_RS09915 and XF_RS11175 and XF_RS11160 and XF_RS03145 and XF_RS04950 and XF_RS09670 and XF_RS11165 and XF_RS04960 and XF_RS04945 and XF_RS01025 and XF_RS11425 and XF_RS04915 and XF_RS00615

156. 12-methyl-tridecanoyl-ACP:malonyl-[acyl-carrier-protein] C-acyltransferase (decarboxylating) (rxn05429_c0), EC 2.3.1.0
   Malonyl-acyl-carrierprotein- + 12-methyl-tridecanoyl-ACP → CO2 + ACP + 14-methyl-3-oxo-pentadecanoyl-ACP  (cytosol)
   Genes: XF_RS07865 and XF_RS02800

157. 14-methyl-3-oxo-pentadecanoyl-ACP:NADP+ oxidoreductase (rxn05430_c0), EC 1.1.1.0
   NADPH + H+ + 14-methyl-3-oxo-pentadecanoyl-ACP ⇌ NADP + 14-methyl-3-hydroxy-pentadecanoyl-ACP  (cytosol)
   Genes: XF_RS02790

158. Adenosine 3',5'-bisphosphate 3'-phosphohydrolase (rxn00137_c0), EC 3.1.3.7
   H2O + Adenosine 3-5-bisphosphate → Phosphate + AMP  (cytosol)
   Genes: XF_RS00800

159. 2-Acetolactate methylmutase (rxn02187_c0), EC 5.4.99.3
   ALCTT ⇌ 2-Oxo-3-hydroxyisovalerate  (cytosol)
   Genes: XF_RS07890

160. 3-Oxooctodecanoyl-ACP:malonyl-[acyl-carrier-protein] C-acyltransferase (decarboxylating) (rxn05460_c0), EC 2.3.1.0
   hexadecanoyl-acp + Malonyl-acyl-carrierprotein- → CO2 + ACP + 3-Oxooctodecanoyl-ACP  (cytosol)
   Genes: XF_RS02800 and XF_RS07865

161. 3-Hydroxyoctodecanoyl-ACP:NADP+ oxidoreductase (rxn05461_c0), EC 1.1.1.0
   NADPH + H+ + 3-Oxooctodecanoyl-ACP ⇌ NADP + 3-Hydroxyoctodecanoyl-ACP  (cytosol)
   Genes: XF_RS02790

162. rxn04132 (rxn04132_c0)
   H2O + 5-Hydroxyisourate → CO2 + H+ + (R)-Allantoin  (cytosol)

163. D-mannose-6-phosphate aldose-ketose-isomerase (rxn00559_c0), EC 5.3.1.8
   D-mannose-6-phosphate ⇌ D-fructose-6-phosphate  (cytosol)
   Genes: XF_RS01115

164. D-glucose-6-phosphate aldose-ketose-isomerase (rxn00558_c0), EC 5.3.1.9
   D-glucose-6-phosphate ⇌ D-fructose-6-phosphate  (cytosol)
   Genes: XF_RS00985

165. beta-glucosidase (methyl-alpha-D-glucoside) (rxn09978_c0), EC 3.2.1.21
   H2O + alpha-Methyl-D-glucoside ⇌ D-Glucose + Methanol  (cytosol)
   Genes: XF_RS01820

166. beta-glucosidase (rxn09979_c0), EC 3.2.1.21
   H2O + beta-Methylglucoside ⇌ D-Glucose + Methanol  (cytosol)
   Genes: XF_RS01820

167. Glycerone phosphate phosphohydrolase (alkaline optimum) (rxn00743_c0), EC 3.1.3.1, 3.1.3.2
   H2O + Glycerone-phosphate → Phosphate + Glycerone  (cytosol)
   Genes: XF_RS02735

168. glycerol-3-phosphate: acyl-coa acyltransferase (16:0) (rxn10202_c0), EC 2.3.1.15
   H+ + Glycerol-3-phosphate + Palmitoyl-CoA → CoA + 1-hexadecanoyl-sn-glycerol 3-phosphate  (cytosol)
   Genes: XF_RS04390

169. palmitoyl-1-acylglycerol-3-phosphate O-acyltransferase (rxn10211_c0), EC 2.3.1.51
   Palmitoyl-CoA + 1-hexadecanoyl-sn-glycerol 3-phosphate → CoA + 1,2-dihexadecanoyl-sn-glycerol 3-phosphate  (cytosol)
   Genes: XF_RS00840

170. 4a-hydroxytetrahydrobiopterin hydro-lyase (rxn03236_c0), EC 4.2.1.96
   4a-Hydroxytetrahydrobiopterin ⇌ H2O + Dihydrobiopterin  (cytosol)
   Genes: XF_RS11340

171. Dihydrolipoamide:NAD+ oxidoreductase (rxn01241_c0), EC 1.8.1.4
   NAD + Dihydrolipoamide ⇌ NADH + H+ + Lipoamide  (cytosol)
   Genes: XF_RS06540 or XF_RS03660

172. rxn04133 (rxn04133_c0)
   H2O + 5-Hydroxyisourate → CO2 + H+ + Allantoin  (cytosol)

173. Acetamide amidohydrolase (rxn00231_c0), EC 3.5.1.4
   H2O + Acetamide → NH3 + Acetate  (cytosol)
   Genes: XF_RS10570

174. 8-methyl-nonanoyl-ACP:malonyl-[acyl-carrier-protein] C-acyltransferase (decarboxylating) (rxn05421_c0), EC 2.3.1.0
   Malonyl-acyl-carrierprotein- + 8-methyl-nonanoyl-ACP → CO2 + ACP + 10-methyl-3-oxo-undecanoyl-ACP  (cytosol)
   Genes: XF_RS07865 and XF_RS02800

175. 10-methyl-3-oxo-undecanoyl-ACP:NADP+ oxidoreductase (rxn05422_c0), EC 1.1.1.0
   NADPH + H+ + 10-methyl-3-oxo-undecanoyl-ACP ⇌ NADP + 10-methyl-3-hydroxy-undecanoyl-ACP  (cytosol)
   Genes: XF_RS02790

176. protein-dithiol:NADP+ oxidoreductase (rxn06526_c0), EC 1.8.1.8
   NADP + Protein dithiol ⇌ NADPH + H+ + Protein disulfide  (cytosol)
   Genes: XF_RS02585

177. 10-methyl-undecanoyl-ACP:malonyl-[acyl-carrier-protein] C-acyltransferase (decarboxylating) (rxn05425_c0), EC 2.3.1.0
   Malonyl-acyl-carrierprotein- + 10-methyl-undecanoyl-ACP → CO2 + ACP + 12-methyl-3-oxo-tridecanoyl-ACP  (cytosol)
   Genes: XF_RS07865 and XF_RS02800

178. 12-methyl-3-oxo-tridecanoyl-ACP:NADP+ oxidoreductase (rxn05426_c0), EC 1.1.1.0
   NADPH + H+ + 12-methyl-3-oxo-tridecanoyl-ACP ⇌ NADP + 12-methyl-3-hydroxy-tridecanoyl-ACP  (cytosol)
   Genes: XF_RS02790

179. menaquinone biosynthesis protein-related (rxn04675_c0), EC 2.5.1.64, 4.1.1.71, 4.1.3.-
   2-Oxoglutarate + H+ + Isochorismate → CO2 + Pyruvate + SHCHC  (cytosol)

180. 2-Acetolactate pyruvate-lyase (carboxylating) (rxn02185_c0), EC 2.2.1.6
   TPP + ALCTT ⇌ Pyruvate + 2-Hydroxyethyl-ThPP  (cytosol)
   Genes: XF_RS07880 and XF_RS07885

181. (S)-2-Aceto-2-hydroxybutanoate pyruvate-lyase (carboxylating) (rxn03194_c0), EC 2.2.1.6
   2-Oxobutyrate + 2-Hydroxyethyl-ThPP ⇌ TPP + 2-Aceto-2-hydroxybutanoate  (cytosol)
   Genes: XF_RS07880 and XF_RS07885

182. S-Adenosyl-L-methionine hydrolase (rxn00125_c0), EC 3.3.1.2
   H+ + 5-Methylthioadenosine + L-Homoserine → H2O + S-Adenosyl-L-methionine  (cytosol)

183. peptide-methionine:thioredoxin-disulfide S-oxidoreductase (rxn07438_c0), EC 1.8.4.12
   H2O + trdox + Peptide-L-methionine ⇌ trdrd + Peptide-L-methionine (R)-S-oxide  (cytosol)
   Genes: XF_RS03590

184. hydrogen peroxide reductase (thioredoxin) (rxn09296_c0), EC 1.11.1.-
   H2O2 + trdrd → 2 H2O + trdox  (cytosol)
   Genes: XF_RS08620 and XF_RS11700 and XF_RS05100